ecModel (SysBioChalmers/EnzymeConstrained_humanModels): Vitamin A metabolism
Organism: Homo sapiens
29 reactions and 9 genes.

1. Retinyl Ester Hydrolase (9-Cis), Extracellular (RETH1e), EC 2.7.1.47
   H2O + Fatty Acid 9-Cis-Retinol => H+ + 9-cis-retinol + R Total 2 Position  (extracellular) Closed in the default model.

2. Retinyl Ester Hydrolase (11-Cis), Extracellular (RETH2e), EC 1.1.1.105
   H2O + retinyl-ester => H+ + 11-cis-retinol + R Total 2 Position  (extracellular) Closed in the default model.

3. Retinyl Ester Hydrolase, Extracellular (RETHe), EC 1.1.1.105
   H2O + retinyl-ester => H+ + retinol + R Total 2 Position  (extracellular) Closed in the default model.

4. RE1905 (RE1905C), EC 2.5.1.18
   11-cis-retinal + H+ + NADPH + O2 => 4-OH-9-cis-retinal + H2O + NADP+  (cytosol)

5. Glucuronosyltransferase (No1) (RE2146CNo1)
   UDP-glucuronate [cytosol] + Rac-5,6-Epoxy-Retinoate [cytosol] + 1.9399e-07 prot_P22309 [extracellular] => rac-5,6-epoxy-retinoyl-beta-D-glucuronide [cytosol] + UDP [cytosol]
   Genes: UGT1A1

6. Lecithin Retinol Acyltransferase (11-Cis) (LRAT1), EC 1.14.14.1
   11-cis-retinol + PC-LD pool => 2-lysolecithin pool + retinyl-ester  (cytosol)

7. Retinyl Ester Hydrolase (RETH)
   H2O + retinyl-ester => H+ + retinol + R Total 2 Position  (cytosol)
   Genes: PNPLA4 Closed in the default model.

8. Retinol Acyltransferase (RETFA), EC 2.3.1.76
   retinol + R Total 2 Coenzyme A => CoA + retinyl-ester  (cytosol) Closed in the default model.

9. Retinyl Ester Hydrolase (11-Cis) (RETH2)
   H2O + retinyl-ester => 11-cis-retinol + H+ + R Total 2 Position  (cytosol) Closed in the default model.

10. Lecithin Retinol Acyltransferase (No1) (LRATNo1)
   PC-LD pool [cytosol] + retinol [cytosol] + 6.8757e-06 prot_O95237 [extracellular] => 2-lysolecithin pool [cytosol] + retinyl-ester [cytosol]
   Genes: LRAT

11. Lecithin Retinol Acyltransferase (9-Cis) (LRAT2), EC 5.4.99.7
   9-cis-retinol + PC-LD pool => 2-lysolecithin pool + Fatty Acid 9-Cis-Retinol  (cytosol)

12. Retinyl Ester Hydrolase (9-Cis) (RETH1)
   H2O + Fatty Acid 9-Cis-Retinol => 9-cis-retinol + H+ + R Total 2 Position  (cytosol) Closed in the default model.

13. Retinol Dehydrogenase (9-Cis, NADPH) (arm) (arm_RDH2a)
   9-cis-retinol + NADP+ => pmet_RDH2a  (cytosol)
   Genes: RDH11 or RDH8 or RDH12 or RDH13 or SDR16C5 or RDH14

14. Retinol Dehydrogenase (9-Cis, NADPH) (No1) (RDH2aNo1)
   0.15432 prot_Q8TC12 [extracellular] + pmet_RDH2a [cytosol] => 9-cis-retinal [cytosol] + H+ [cytosol] + NADPH [cytosol]
   Genes: RDH11

15. RE1906 (RE1906C), EC 2.5.1.18
   9-cis-retinal + H+ + NADPH + O2 => 4-OH-retinal + H2O + NADP+  (cytosol)

16. Retinol Dehydrogenase (9-Cis, NADPH) (No2) (RDH2aNo2)
   1.1067e-06 prot_Q96NR8 [extracellular] + pmet_RDH2a [cytosol] => 9-cis-retinal [cytosol] + H+ [cytosol] + NADPH [cytosol]
   Genes: RDH12

17. Retinol Dehydrogenase (9-Cis, NADPH) (No3) (RDH2aNo3)
   1.1067e-06 prot_Q8NBN7 [extracellular] + pmet_RDH2a [cytosol] => 9-cis-retinal [cytosol] + H+ [cytosol] + NADPH [cytosol]
   Genes: RDH13

18. Retinol Dehydrogenase (9-Cis, NADPH) (No4) (RDH2aNo4)
   0.013889 prot_Q8N3Y7 [extracellular] + pmet_RDH2a [cytosol] => 9-cis-retinal [cytosol] + H+ [cytosol] + NADPH [cytosol]
   Genes: SDR16C5

19. Retinol Dehydrogenase (9-Cis, NADPH) (No5) (RDH2aNo5)
   1.1067e-06 prot_Q9HBH5 [extracellular] + pmet_RDH2a [cytosol] => 9-cis-retinal [cytosol] + H+ [cytosol] + NADPH [cytosol]
   Genes: RDH14

20. RE2152 (RE2152C), EC 1.14.99.1
   H2O + 2 NAD+ + Vitamin A2 => 3 H+ + 2 NADH + All-Trans-3,4-Didehydroretinoate  (cytosol)

21. RE2152C (reversible) (RE2152C_REV), EC 1.14.99.1
   3 H+ + 2 NADH + All-Trans-3,4-Didehydroretinoate => H2O + 2 NAD+ + Vitamin A2  (cytosol)

22. RE2202 (RE2202C)
   N-retinylidene-N-retinylethanolamine => Iso-A2E(9-Cis)  (cytosol)

23. RE2202C (reversible) (RE2202C_REV)
   Iso-A2E(9-Cis) => N-retinylidene-N-retinylethanolamine  (cytosol)

24. RE2203 (RE2203C)
   N-retinylidene-N-retinylethanolamine => Iso-A2E(11-Cis)  (cytosol)

25. RE2203C (reversible) (RE2203C_REV)
   Iso-A2E(11-Cis) => N-retinylidene-N-retinylethanolamine  (cytosol)

26. RE2250 (RE2250C), EC 2.1.1.6
   13,14-Epoxy-Retinol => 14-Hydroxy-4,14-Retro-Retinol  (cytosol)

27. RE2250C (reversible) (RE2250C_REV), EC 2.1.1.6
   14-Hydroxy-4,14-Retro-Retinol => 13,14-Epoxy-Retinol  (cytosol)

28. RE2452 (RE2452C)
   H2O + 13,14-Epoxy-Retinol => 13,14-Dihydroxy-Retinol  (cytosol)

29. RE2452C (reversible) (RE2452C_REV)
   13,14-Dihydroxy-Retinol => H2O + 13,14-Epoxy-Retinol  (cytosol)

Genes: PNPLA4, LRAT, RDH11, RDH8, RDH12, RDH13, SDR16C5, RDH14, UGT1A1